One subsystem of AGORA 1.03 Eikenella corrodens ATCC 23834, a genome-scale metabolic model of Eikenella corrodens ATCC 23834: 6 reactions and 7 genes.

1. D-Fructose 1-Phosphate D-Glyceraldehyde-3-Phosphate-Lyase, EC 4.1.2.13
   D-Fructose 1-phosphate <-> Dihydroxyacetone phosphate + D-Glyceraldehyde  (cytosol)
   Genes: g.2194.peg.195

2. Phosphomannomutase, EC 5.4.2.8
   D-Mannose 1-phosphate <-> D-Mannose 6-phosphate  (cytosol)
   Genes: g.2194.peg.859

3. Mannose-6-Phosphate Isomerase, EC 5.3.1.8
   D-Mannose 6-phosphate <-> D-Fructose 6-phosphate  (cytosol)
   Genes: g.2194.peg.357 or g.2194.peg.573

4. UTP:D-Fructose-6-Phosphate 1-Phosphotransferase
   D-Fructose 6-phosphate + UTP -> D-Fructose 1,6-bisphosphate + proton + UDP  (cytosol)
   Genes: g.2194.peg.1638

5. xylose isomerase, EC 5.3.1.5
   D-glucose <-> D-Fructose  (cytosol)
   Genes: g.2194.peg.1685

6. Hexokinase (D-Fructose:ATP), EC 2.7.1.1, 2.7.1.4
   ATP + D-Fructose -> ADP + D-Fructose 6-phosphate + proton  (cytosol)
   Genes: g.2194.peg.275

Genes: g.2194.peg.195, g.2194.peg.275, g.2194.peg.357, g.2194.peg.573, g.2194.peg.859, g.2194.peg.1685, g.2194.peg.1638

Subsystem: Fructose and mannose metabolism